One subsystem of 2862_or_mb1_mdr_rdr_dp_mb2_lib_bz_fix (JorgeAEP/JorgeEspejel_MasterThesis), a genome-scale metabolic model of an organism or community that the file does not name: 5 reactions and 6 genes.
The model file names no subsystems; reactions are grouped by the subsystem or pathway that their identifiers have in BiGG, VMH, KEGG or MetaCyc, so a group may be only a fragment of its pathway.

1. Anthranilate synthase 2, EC 4.1.3.27
   Chorismate + Ammonium -> Anthranilate + H2O + H+ + Pyruvate  (cytosol)
   Genes: KJDHPH_01004 or (KJDHPH_01003 and KJDHPH_01004)

2. Prephenate transaminase
   L-Glutamate + H+ + Prephenate <-> L-Arogenate + 2-Oxoglutarate  (cytosol)
   Genes: KJDHPH_00753 or KJDHPH_02976

3. L-Arogenate hydro-lyase, EC 4.2.1.51, 4.2.1.91
   L-Arogenate -> CO2 + H2O + L-Phenylalanine  (cytosol)
   Genes: KJDHPH_04305

4. Phenylalanine racemase
   L-Phenylalanine <-> D-phenylalanine  (cytosol)

5. Quinate dehydrogenase  NADP
   NADP+ + Quinate <-> 3-Dehydroquinate + H+ + NADPH  (cytosol)
   Genes: KJDHPH_05512

Genes: KJDHPH_01004, KJDHPH_01003, KJDHPH_00753, KJDHPH_02976, KJDHPH_04305, KJDHPH_05512

Subsystem: Phenylalanine, tyrosine and tryptophan biosynthesis